EMBL GEMs Caecibacter massiliensis Marseille P2974: Cell Envelope Biosynthesis
Organism: Caecibacter massiliensis Marseille P2974
88 reactions and 30 genes.
The model file names no subsystems; reactions are grouped by the subsystem or pathway that their identifiers have in BiGG, VMH, KEGG or MetaCyc, so a group may be only a fragment of its pathway.

1. 3-oxoacyl-[acyl-carrier-protein] reductase (n-C4:0) (3OAR40), EC 1.1.1.100
   Acetoacetyl-ACP + H+ + NADPH <=> (3R)-3-Hydroxyacyl-[acyl-carrier protein] + NADP+  (cytosol)
   Genes: WP_059076792.1 or WP_059077071.1

2. 3-hydroxyacyl-[acyl-carrier-protein] dehydratase (n-C4:0) (3HAD40), EC 4.2.1.58
   (3R)-3-Hydroxyacyl-[acyl-carrier protein] => But-2-enoyl-[acyl-carrier protein] + H2O  (cytosol)
   Genes: WP_059076771.1

3. Enoyl-[acyl-carrier-protein] reductase (NADH) (n-C4:0) (EAR40x), EC 2.3.1.-
   But-2-enoyl-[acyl-carrier protein] + H+ + NADH => Butyryl-ACP (n-C4:0ACP) + NAD+  (cytosol)

4. 3-oxoacyl-[acyl-carrier-protein] synthase (n-C6:0) (3OAS60), EC 2.3.1.86
   Butyryl-ACP (n-C4:0ACP) + H+ + Malonyl-[acyl-carrier protein] => 3-Oxohexanoyl-[acyl-carrier protein] + Acyl carrier protein + CO2  (cytosol)
   Genes: WP_059076790.1 or WP_059076795.1

5. 3-oxoacyl-[acyl-carrier-protein] reductase (n-C6:0) (3OAR60), EC 2.3.1.86
   3-Oxohexanoyl-[acyl-carrier protein] + H+ + NADPH <=> (R)-3-Hydroxyhexanoyl-[acyl-carrier protein] + NADP+  (cytosol)
   Genes: WP_059076792.1 or WP_059077071.1

6. 3-hydroxyacyl-[acyl-carrier-protein] dehydratase (n-C6:0) (3HAD60), EC 4.2.1.59
   (R)-3-Hydroxyhexanoyl-[acyl-carrier protein] => H2O + Trans-Hex-2-enoyl-[acyl-carrier protein]  (cytosol)
   Genes: WP_059076771.1

7. Enoyl-[acyl-carrier-protein] reductase (NADH) (n-C6:0) (EAR60x), EC 2.3.1.-
   H+ + NADH + Trans-Hex-2-enoyl-[acyl-carrier protein] => Hexanoyl-ACP (n-C6:0ACP) + NAD+  (cytosol)

8. 3-oxoacyl-[acyl-carrier-protein] synthase (n-C8:0) (3OAS80), EC 2.3.1.86
   H+ + Hexanoyl-ACP (n-C6:0ACP) + Malonyl-[acyl-carrier protein] => 3-Oxooctanoyl-[acyl-carrier protein] + Acyl carrier protein + CO2  (cytosol)
   Genes: WP_059076790.1 or WP_059076795.1

9. 3-oxoacyl-[acyl-carrier-protein] reductase (n-C8:0) (3OAR80), EC 2.3.1.86
   3-Oxooctanoyl-[acyl-carrier protein] + H+ + NADPH <=> (R)-3-Hydroxyoctanoyl-[acyl-carrier protein] + NADP+  (cytosol)
   Genes: WP_059076792.1 or WP_059077071.1

10. 3-hydroxyacyl-[acyl-carrier-protein] dehydratase (n-C8:0) (3HAD80), EC 4.2.1.59
   (R)-3-Hydroxyoctanoyl-[acyl-carrier protein] => H2O + Trans-Oct-2-enoyl-[acyl-carrier protein]  (cytosol)
   Genes: WP_059076771.1

11. Enoyl-[acyl-carrier-protein] reductase (NADH) (n-C8:0) (EAR80x), EC 2.3.1.-
   H+ + NADH + Trans-Oct-2-enoyl-[acyl-carrier protein] => NAD+ + Octanoyl-ACP (n-C8:0ACP)  (cytosol)

12. 3-oxoacyl-[acyl-carrier-protein] synthase (n-C10:0) (3OAS100), EC 2.3.1.86
   H+ + Malonyl-[acyl-carrier protein] + Octanoyl-ACP (n-C8:0ACP) => 3-Oxodecanoyl-[acyl-carrier protein] + Acyl carrier protein + CO2  (cytosol)
   Genes: WP_059076790.1 or WP_059076795.1

13. 3-oxoacyl-[acyl-carrier-protein] reductase (n-C10:0) (3OAR100), EC 2.3.1.86
   3-Oxodecanoyl-[acyl-carrier protein] + H+ + NADPH <=> (R)-3-Hydroxydecanoyl-[acyl-carrier protein] + NADP+  (cytosol)
   Genes: WP_059076792.1 or WP_059077071.1

14. 3-hydroxyacyl-[acyl-carrier-protein] dehydratase (n-C10:0) (3HAD100), EC 4.2.1.59
   (R)-3-Hydroxydecanoyl-[acyl-carrier protein] => H2O + Trans-Dec-2-enoyl-[acyl-carrier protein]  (cytosol)
   Genes: WP_059076771.1

15. Trans-2-decenoyl-ACP isomerase (T2DECAI)
   Trans-Dec-2-enoyl-[acyl-carrier protein] <=> Cis-dec-3-enoyl-[acyl-carrier protein] (n-C10:1)  (cytosol)

16. 3-oxoacyl-[acyl-carrier-protein] synthase (n-C12:1) (3OAS121), EC 2.3.1.41
   Cis-dec-3-enoyl-[acyl-carrier protein] (n-C10:1) + H+ + Malonyl-[acyl-carrier protein] => 3-oxo-cis-dodec-5-enoyl-[acyl-carrier protein] + Acyl carrier protein + CO2  (cytosol)
   Genes: WP_059076790.1 or WP_059076795.1

17. 3-oxoacyl-[acyl-carrier-protein] reductase (n-C12:1) (3OAR121), EC 1.1.1.100
   3-oxo-cis-dodec-5-enoyl-[acyl-carrier protein] + H+ + NADPH => (R)-3-hydroxy-cis-dodec-5-enoyl-[acyl-carrier protein] + NADP+  (cytosol)
   Genes: WP_059076792.1 or WP_059077071.1

18. 3-hydroxyacyl-[acyl-carrier-protein] dehydratase (n-C12:1) (3HAD121), EC 4.2.1.61
   (R)-3-hydroxy-cis-dodec-5-enoyl-[acyl-carrier protein] => H2O + Trans-3-cis-5-dodecenoyl-[acyl-carrier protein]  (cytosol)
   Genes: WP_059076771.1

19. Enoyl-[acyl-carrier-protein] reductase (NADH) (n-C12:1) (EAR121x), EC 1.3.1.9
   H+ + NADH + Trans-3-cis-5-dodecenoyl-[acyl-carrier protein] => Cis-dodec-5-enoyl-[acyl-carrier protein] (n-C12:1) + NAD+  (cytosol)

20. 3-oxoacyl-[acyl-carrier-protein] synthase (n-C14:1) (3OAS141), EC 2.3.1.41
   Cis-dodec-5-enoyl-[acyl-carrier protein] (n-C12:1) + H+ + Malonyl-[acyl-carrier protein] => 3-oxo-cis-myristol-7-eoyl-[acyl-carrier protein] + Acyl carrier protein + CO2  (cytosol)
   Genes: WP_059076790.1 or WP_059076795.1

21. 3-oxoacyl-[acyl-carrier-protein] reductase (n-C14:1) (3OAR141), EC 1.1.1.100
   3-oxo-cis-myristol-7-eoyl-[acyl-carrier protein] + H+ + NADPH => (R)-3-hydroxy-cis-myristol-7-eoyl-[acyl-carrier protein] + NADP+  (cytosol)
   Genes: WP_059076792.1 or WP_059077071.1

22. 3-hydroxyacyl-[acyl-carrier-protein] dehydratase (n-C14:1) (3HAD141), EC 4.2.1.61
   (R)-3-hydroxy-cis-myristol-7-eoyl-[acyl-carrier protein] => H2O + Trans-3-cis-7-myristoleoyl-[acyl-carrier protein]  (cytosol)
   Genes: WP_059076771.1

23. Enoyl-[acyl-carrier-protein] reductase (NADH) (n-C14:1) (EAR141x), EC 1.3.1.9
   H+ + NADH + Trans-3-cis-7-myristoleoyl-[acyl-carrier protein] => NAD+ + Cis-tetradec-7-enoyl-[acyl-carrier protein] (n-C14:1)  (cytosol)

24. 3-oxoacyl-[acyl-carrier-protein] synthase (n-C16:1) (3OAS161), EC 2.3.1.41
   H+ + Malonyl-[acyl-carrier protein] + Cis-tetradec-7-enoyl-[acyl-carrier protein] (n-C14:1) => 3-oxo-cis-palm-9-eoyl-[acyl-carrier protein] + Acyl carrier protein + CO2  (cytosol)
   Genes: WP_059076790.1 or WP_059076795.1

25. 3-oxoacyl-[acyl-carrier-protein] reductase (n-C16:1) (3OAR161), EC 1.1.1.100
   3-oxo-cis-palm-9-eoyl-[acyl-carrier protein] + H+ + NADPH => (R)-3-hydroxy-cis-palm-9-eoyl-[acyl-carrier protein] + NADP+  (cytosol)
   Genes: WP_059076792.1 or WP_059077071.1

26. 3-hydroxyacyl-[acyl-carrier-protein] dehydratase (n-C16:1) (3HAD161), EC 4.2.1.61
   (R)-3-hydroxy-cis-palm-9-eoyl-[acyl-carrier protein] => H2O + Trans-3-cis-9-palmitoleoyl-[acyl-carrier protein]  (cytosol)
   Genes: WP_059076771.1

27. Enoyl-[acyl-carrier-protein] reductase (NADH) (n-C16:1) (EAR161x), EC 1.3.1.9
   H+ + NADH + Trans-3-cis-9-palmitoleoyl-[acyl-carrier protein] => Cis-hexadec-9-enoyl-[acyl-carrier protein] (n-C16:1) + NAD+  (cytosol)

28. 3-oxoacyl-[acyl-carrier-protein] synthase (n-C18:1) (3OAS181), EC 2.3.1.179
   H+ + Cis-hexadec-9-enoyl-[acyl-carrier protein] (n-C16:1) + Malonyl-[acyl-carrier protein] => 3-oxo-cis-vacc-11-enoyl-[acyl-carrier protein] + Acyl carrier protein + CO2  (cytosol)
   Genes: WP_059076790.1 or WP_059076795.1

29. 3-oxoacyl-[acyl-carrier-protein] reductase (n-C18:1) (3OAR181), EC 1.1.1.100
   3-oxo-cis-vacc-11-enoyl-[acyl-carrier protein] + H+ + NADPH => (R)-3-hydroxy-cis-vacc-11-enoyl-[acyl-carrier protein] + NADP+  (cytosol)
   Genes: WP_059076792.1 or WP_059077071.1

30. 3-hydroxyacyl-[acyl-carrier-protein] dehydratase (n-C18:1) (3HAD181), EC 4.2.1.61
   (R)-3-hydroxy-cis-vacc-11-enoyl-[acyl-carrier protein] => H2O + Trans-3-cis-11-vacceoyl-[acyl-carrier protein]  (cytosol)
   Genes: WP_059076771.1

31. Enoyl-[acyl-carrier-protein] reductase (NADH) (n-C18:1) (EAR181x), EC 1.3.1.9
   H+ + NADH + Trans-3-cis-11-vacceoyl-[acyl-carrier protein] => NAD+ + Cis-octadec-11-enoyl-[acyl-carrier protein] (n-C18:1)  (cytosol)

32. Acyl-[acyl-carrier-protein] synthetase (n-C14:0) (AACPS1), EC 6.2.1.20
   Acyl carrier protein + ATP + Tetradecanoate (n-C14:0) => AMP + Myristoyl-ACP (n-C14:0ACP) + Diphosphate  (cytosol)

33. 3-oxoacyl-[acyl-carrier-protein] synthase (n-C16:0) (3OAS160), EC 2.3.1.86
   H+ + Malonyl-[acyl-carrier protein] + Myristoyl-ACP (n-C14:0ACP) => 3-Oxohexadecanoyl-[acyl-carrier protein] + Acyl carrier protein + CO2  (cytosol)
   Genes: WP_059076790.1 or WP_059076795.1

34. 3-oxoacyl-[acyl-carrier-protein] reductase (n-C16:0) (3OAR160), EC 2.3.1.86
   3-Oxohexadecanoyl-[acyl-carrier protein] + H+ + NADPH <=> R-3-hydroxypalmitoyl-[acyl-carrier protein] + NADP+  (cytosol)
   Genes: WP_059076792.1 or WP_059077071.1

35. 3-hydroxyacyl-[acyl-carrier-protein] dehydratase (n-C16:0) (3HAD160), EC 4.2.1.59
   R-3-hydroxypalmitoyl-[acyl-carrier protein] => H2O + Trans-Hexadec-2-enoyl-[acyl-carrier protein]  (cytosol)
   Genes: WP_059076771.1

36. Enoyl-[acyl-carrier-protein] reductase (NADH) (n-C16:0) (EAR160x), EC 1.3.1.9
   H+ + NADH + Trans-Hexadec-2-enoyl-[acyl-carrier protein] => NAD+ + Palmitoyl-ACP (n-C16:0ACP)  (cytosol)

37. 3-oxoacyl-[acyl-carrier-protein] synthase (n-C18:0) (3OAS180), EC 2.3.1.41
   H+ + Malonyl-[acyl-carrier protein] + Palmitoyl-ACP (n-C16:0ACP) => 3-Oxooctadecanoyl-[acyl-carrier protein] + Acyl carrier protein + CO2  (cytosol)
   Genes: WP_059076790.1 or WP_059076795.1

38. 3-oxoacyl-[acyl-carrier-protein] reductase (n-C18:0) (3OAR180), EC 1.1.1.100
   3-Oxooctadecanoyl-[acyl-carrier protein] + H+ + NADPH <=> (R)-3-Hydroxyoctadecanoyl-[acyl-carrier protein] + NADP+  (cytosol)
   Genes: WP_059076792.1 or WP_059077071.1

39. 3-hydroxyacyl-[acyl-carrier-protein] dehydratase (n-C18:0) (3HAD180), EC 4.2.1.61
   (R)-3-Hydroxyoctadecanoyl-[acyl-carrier protein] => H2O + Trans-octadec-2-enoyl-[acyl-carrier protein]  (cytosol)
   Genes: WP_059076771.1

40. Enoyl-[acyl-carrier-protein] reductase (NADH) (n-C18:0) (EAR180x), EC 1.3.1.9
   H+ + NADH + Trans-octadec-2-enoyl-[acyl-carrier protein] => NAD+ + Octadecanoyl-ACP (n-C18:0ACP)  (cytosol)

41. Acyl-[acyl-carrier-protein] synthetase  (n-C16:0) (AACPS3), EC 6.2.1.20
   Acyl carrier protein + ATP + Hexadecanoate (n-C16:0) => AMP + Palmitoyl-ACP (n-C16:0ACP) + Diphosphate  (cytosol)

42. Acyl-[acyl-carrier-protein] synthetase  (n-C16:1) (AACPS4)
   Acyl carrier protein + ATP + Hexadecenoate (n-C16:1) => AMP + Cis-hexadec-9-enoyl-[acyl-carrier protein] (n-C16:1) + Diphosphate  (cytosol)

43. Acyl-[acyl-carrier-protein] synthetase  (n-C18:1) (AACPS5)
   Acyl carrier protein + ATP + Octadecenoate (n-C18:1) => AMP + Cis-octadec-11-enoyl-[acyl-carrier protein] (n-C18:1) + Diphosphate  (cytosol)

44. Acyl-[acyl-carrier-protein] synthetase  (n-C18:0) (AACPS6), EC 6.2.1.20
   Acyl carrier protein + ATP + Octadecanoate (n-C18:0) => AMP + Octadecanoyl-ACP (n-C18:0ACP) + Diphosphate  (cytosol)

45. Acyl-[acyl-carrier-protein] synthetase  (n-C12:0) (AACPS7), EC 6.2.1.
   Acyl carrier protein + ATP + Dodecanoate (n-C12:0) => AMP + Dodecanoyl-ACP (n-C12:0ACP) + Diphosphate  (cytosol)

46. 3-oxoacyl-[acyl-carrier-protein] synthase (n-C14:0) (3OAS140), EC 2.3.1.86
   Dodecanoyl-ACP (n-C12:0ACP) + H+ + Malonyl-[acyl-carrier protein] => 3-Oxotetradecanoyl-[acyl-carrier protein] + Acyl carrier protein + CO2  (cytosol)
   Genes: WP_059076790.1 or WP_059076795.1

47. 3-oxoacyl-[acyl-carrier-protein] reductase (n-C14:0) (3OAR140), EC 2.3.1.86
   3-Oxotetradecanoyl-[acyl-carrier protein] + H+ + NADPH <=> (R)-3-Hydroxytetradecanoyl-[acyl-carrier protein] + NADP+  (cytosol)
   Genes: WP_059076792.1 or WP_059077071.1

48. 3-hydroxyacyl-[acyl-carrier-protein] dehydratase (n-C14:0) (3HAD140), EC 4.2.1.59
   (R)-3-Hydroxytetradecanoyl-[acyl-carrier protein] => H2O + Trans-Tetradec-2-enoyl-[acyl-carrier protein]  (cytosol)
   Genes: WP_059076771.1

49. Enoyl-[acyl-carrier-protein] reductase (NADH) (n-C14:0) (EAR140x), EC 2.3.1.-
   H+ + NADH + Trans-Tetradec-2-enoyl-[acyl-carrier protein] => Myristoyl-ACP (n-C14:0ACP) + NAD+  (cytosol)

50. 3-oxoacyl-[acyl-carrier-protein] synthase (n-C12:0) (3OAS120), EC 2.3.1.86
   Decanoyl-ACP (n-C10:0ACP) + H+ + Malonyl-[acyl-carrier protein] => 3-Oxododecanoyl-[acyl-carrier protein] + Acyl carrier protein + CO2  (cytosol)
   Genes: WP_059076790.1 or WP_059076795.1

51. 3-oxoacyl-[acyl-carrier-protein] reductase (n-C12:0) (3OAR120), EC 2.3.1.86
   3-Oxododecanoyl-[acyl-carrier protein] + H+ + NADPH <=> (R)-3-Hydroxydodecanoyl-[acyl-carrier protein] + NADP+  (cytosol)
   Genes: WP_059076792.1 or WP_059077071.1

52. 3-hydroxyacyl-[acyl-carrier-protein] dehydratase (n-C12:0) (3HAD120), EC 4.2.1.59
   (R)-3-Hydroxydodecanoyl-[acyl-carrier protein] => H2O + Trans-Dodec-2-enoyl-[acyl-carrier protein]  (cytosol)
   Genes: WP_059076771.1

53. Enoyl-[acyl-carrier-protein] reductase (NADH) (n-C12:0) (EAR120x), EC 2.3.1.-
   H+ + NADH + Trans-Dodec-2-enoyl-[acyl-carrier protein] => Dodecanoyl-ACP (n-C12:0ACP) + NAD+  (cytosol)

54. D-alanine-D-alanine ligase (reversible) (ALAALAr), EC 6.3.2.4
   2 D-Alanine + ATP <=> ADP + D-Alanyl-D-alanine + H+ + Phosphate  (cytosol)
   Genes: WP_075582099.1

55. UDP-N-acetylmuramoyl-L-alanyl-D-glutamyl-meso-2,6-diaminopimeloyl-D-alanyl-D-alanine synthetase (UGMDDS), EC 6.3.2.10
   D-Alanyl-D-alanine + ATP + UDP-N-acetylmuramoyl-L-alanyl-D-gamma-glutamyl-meso-2,6-diaminopimelate => ADP + H+ + Phosphate + UDP-N-acetylmuramoyl-L-alanyl-D-glutamyl-meso-2,6-diaminopimeloyl-D-alanyl-D-alanine  (cytosol)
   Genes: WP_059076910.1

56. Phospho-N-acetylmuramoyl-pentapeptide-transferase (meso-2,6-diaminopimelate) (PAPPT3), EC 2.7.8.13
   Undecaprenyl phosphate + UDP-N-acetylmuramoyl-L-alanyl-D-glutamyl-meso-2,6-diaminopimeloyl-D-alanyl-D-alanine => Undecaprenyl-diphospho-N-acetylmuramoyl-L-alanyl-D-glutamyl-meso-2,6-diaminopimeloyl-D-alanyl-D-alanine + UMP  (cytosol)
   Genes: WP_075582097.1

57. UDP-N-acetylglucosamine-N-acetylmuramyl-(pentapeptide)pyrophosphoryl-undecaprenol N-acetylglucosamine transferase (UAGPT3), EC 2.4.1.227
   UDP-N-acetyl-D-glucosamine + Undecaprenyl-diphospho-N-acetylmuramoyl-L-alanyl-D-glutamyl-meso-2,6-diaminopimeloyl-D-alanyl-D-alanine => H+ + Undecaprenyl-diphospho-N-acetylmuramoyl-(N-acetylglucosamine)-L-ala-D-glu-meso-2,6-diaminopimeloyl-D-ala-D-ala + UDP  (cytosol)
   Genes: WP_059076913.1 or WP_075582283.1

58. Fatty-acid-CoA thioesterase (hexadecanoate) (FACOAE160), EC 3.1.2.22
   H2O + Palmitoyl-CoA (n-C16:0CoA) => CoA + H+ + Hexadecanoate (n-C16:0)  (cytosol)

59. Fatty-acid-CoA ligase (tetradecenoate transport via vectoral Co-A coupling) (FACOAL141t2pp)
   ATP [cytosol] + CoA [cytosol] + H+ [periplasm] + Tetradecenoate (n-C14:1) [periplasm] => AMP [cytosol] + H+ [cytosol] + Diphosphate [cytosol] + Tetradecenoyl-CoA (n-C14:1CoA) [cytosol]

60. Fatty-acid-CoA ligase (hexadecenoate transport via vectoral Co-A coupling) (FACOAL161t2pp)
   ATP [cytosol] + CoA [cytosol] + H+ [periplasm] + Hexadecenoate (n-C16:1) [periplasm] => AMP [cytosol] + H+ [cytosol] + Hexadecenoyl-CoA (n-C16:1CoA) [cytosol] + Diphosphate [cytosol]

61. Fatty-acid-CoA thioesterase (hexadecenoate) (FACOAE161)
   H2O + Hexadecenoyl-CoA (n-C16:1CoA) => CoA + H+ + Hexadecenoate (n-C16:1)  (cytosol)

62. Fatty-acid-CoA ligase (octadecenoate transport via vectoral Co-A coupling) (FACOAL181t2pp)
   ATP [cytosol] + CoA [cytosol] + H+ [periplasm] + Octadecenoate (n-C18:1) [periplasm] => AMP [cytosol] + H+ [cytosol] + Octadecenoyl-CoA (n-C18:1CoA) [cytosol] + Diphosphate [cytosol]

63. Glucosamine-1-phosphate N-acetyltransferase (G1PACT), EC 2.3.1.157
   Acetyl-CoA + D-Glucosamine 1-phosphate => N-Acetyl-D-glucosamine 1-phosphate + CoA + H+  (cytosol)
   Genes: WP_059076579.1

64. UDP-N-acetylglucosamine diphosphorylase (UAGDP), EC 2.7.7.23
   N-Acetyl-D-glucosamine 1-phosphate + H+ + UTP => Diphosphate + UDP-N-acetyl-D-glucosamine  (cytosol)
   Genes: WP_059076579.1

65. UDP-N-acetylglucosamine 1-carboxyvinyltransferase (UAGCVT), EC 2.5.1.7
   Phosphoenolpyruvate + UDP-N-acetyl-D-glucosamine => Phosphate + UDP-N-acetyl-3-O-(1-carboxyvinyl)-D-glucosamine  (cytosol)
   Genes: WP_059075533.1

66. UDP-N-acetylenolpyruvoylglucosamine reductase (UAPGR), EC 1.3.1.98
   H+ + NADPH + UDP-N-acetyl-3-O-(1-carboxyvinyl)-D-glucosamine => NADP+ + UDP-N-acetylmuramate  (cytosol)
   Genes: WP_083237109.1

67. UDP-N-acetylmuramoyl-L-alanine synthetase (UAMAS), EC 6.3.2.8
   L-Alanine + ATP + UDP-N-acetylmuramate => ADP + H+ + Phosphate + UDP-N-acetylmuramoyl-L-alanine  (cytosol)
   Genes: WP_059076914.1

68. UDP-N-acetylmuramoyl-L-alanyl-D-glutamate synthetase (UAMAGS), EC 6.3.2.9
   ATP + D-Glutamate + UDP-N-acetylmuramoyl-L-alanine => ADP + H+ + Phosphate + UDP-N-acetylmuramoyl-L-alanyl-D-glutamate  (cytosol)
   Genes: WP_075582098.1

69. UDP-N-acetylmuramoyl-L-alanyl-D-glutamyl-meso-2,6-diaminopimelate synthetase (UAAGDS), EC 6.3.2.13
   Meso-2,6-Diaminoheptanedioate + ATP + UDP-N-acetylmuramoyl-L-alanyl-D-glutamate => ADP + H+ + Phosphate + UDP-N-acetylmuramoyl-L-alanyl-D-gamma-glutamyl-meso-2,6-diaminopimelate  (cytosol)
   Genes: WP_059076909.1

70. UTP-glucose-1-phosphate uridylyltransferase (irreversible) (GALUi), EC 2.7.7.9
   D-Glucose 1-phosphate + H+ + UTP => Diphosphate + UDPglucose  (cytosol)
   Genes: WP_075582048.1 or WP_075582350.1

71. UDPglucose 6-dehydrogenase (UDPGD), EC 1.1.1.22
   H2O + 2 NAD+ + UDPglucose => 3 H+ + 2 NADH + UDP-D-glucuronate  (cytosol)
   Genes: WP_075581123.1

72. Glutamine-fructose-6-phosphate transaminase (GF6PTA), EC 2.6.1.16
   D-Fructose 6-phosphate + L-Glutamine => D-Glucosamine 6-phosphate + L-Glutamate  (cytosol)
   Genes: WP_059075598.1

73. Phosphoglucosamine mutase (PGAMT), EC 5.4.2.10
   D-Glucosamine 1-phosphate <=> D-Glucosamine 6-phosphate  (cytosol)
   Genes: WP_075581431.1 or WP_075582244.1

74. Glutamate racemase (GLUR), EC 5.1.1.3
   D-Glutamate <=> L-Glutamate  (cytosol)
   Genes: WP_075581610.1

75. Mannose-1-phosphate guanylyltransferase (GDP) (MAN1PT2), EC 2.7.7.22
   GDP + H+ + D-Mannose 1-phosphate => GDP-D-mannose + Phosphate  (cytosol)
   Genes: WP_075582342.1

76. GDP-mannose mannosyl hydrolase (GDPMNH)
   GDP-D-mannose + H2O => GDP + H+ + D-Mannose  (cytosol)

77. Murein D,D-carboxypeptidase (murein5p3p) (periplasm) (MDDCP5ex), EC 3.4.16.4
   H2O + Two linked disacharide pentapeptide and tripeptide murein units (uncrosslinked, middle of chain) => D-Alanine + Two linked disacharide tetrapeptide and tripeptide murein units (uncrosslinked, middle of chain)  (extracellular space)
   Genes: WP_059076062.1 or WP_059076234.1

78. Murein polymerizing transglycosylase (MPTGex)
   2 Undecaprenyl-diphospho-N-acetylmuramoyl-(N-acetylglucosamine)-L-ala-D-glu-meso-2,6-diaminopimeloyl-D-ala-D-ala => 2 H+ + Two linked disacharide pentapeptide murein units (uncrosslinked, middle of chain) + 2 Undecaprenyl diphosphate  (extracellular space)
   Genes: WP_075581950.1

79. Murein crosslinking transpeptidase 1A:(A2pm->D-ala) (periplasm) (MCTP1Aex)
   Two linked disacharide pentapeptide murein units (uncrosslinked, middle of chain) => D-Alanine + Two disacharide linked murein units, pentapeptide crosslinked tetrapeptide (A2pm->D-ala) (middle of chain)  (extracellular space)
   Genes: WP_075581950.1

80. Murein D,D-carboxypeptidase (murein5px4p) (periplasm) (MDDCP1ex), EC 3.4.16.4
   H2O + Two disacharide linked murein units, pentapeptide crosslinked tetrapeptide (A2pm->D-ala) (middle of chain) => D-Alanine + Two disacharide linked murein units, tetrapeptide corsslinked tetrapeptide (A2pm->D-ala) (middle of chain)  (extracellular space)
   Genes: WP_059076062.1 or WP_059076234.1

81. Murein crosslinking transpeptidase 1B:(A2pm->A2pm) (periplasm) (MCTP1Bex)
   Two linked disacharide pentapeptide murein units (uncrosslinked, middle of chain) => D-Alanyl-D-alanine + Two disacharide linked murein units, pentapeptide corsslinked tripeptide (A2pm->A2pm) (middle of chain)  (extracellular space)
   Genes: WP_075581950.1

82. Murein D,D-carboxypeptidase (murein5p5p) (periplasm) (MDDCP3ex), EC 3.4.16.4
   H2O + Two linked disacharide pentapeptide murein units (uncrosslinked, middle of chain) => D-Alanine + Two linked disacharide pentapeptide and tetrapeptide murein units (uncrosslinked, middle of chain)  (extracellular space)
   Genes: WP_059076062.1 or WP_059076234.1

83. Murein D,D-carboxypeptidase (murein5p4p) (periplasm) (MDDCP4ex), EC 3.4.16.4
   H2O + Two linked disacharide pentapeptide and tetrapeptide murein units (uncrosslinked, middle of chain) => D-Alanine + Two linked disacharide tetrapeptide murein units (uncrosslinked, middle of chain)  (extracellular space)
   Genes: WP_059076062.1 or WP_059076234.1

84. Murein polymerizing transglycosylase 2 (three linked units) (MPTG2ex)
   Two linked disacharide pentapeptide murein units (uncrosslinked, middle of chain) + Undecaprenyl-diphospho-N-acetylmuramoyl-(N-acetylglucosamine)-L-ala-D-glu-meso-2,6-diaminopimeloyl-D-ala-D-ala => H+ + Three linked disacharide pentapeptide murein units (uncrosslinked, middle of chain) + Undecaprenyl diphosphate  (extracellular space)
   Genes: WP_075581950.1

85. Murein crosslinking transpeptidase 1A:(A2pm->D-ala) (periplasm) (MCTP2Aex)
   Three linked disacharide pentapeptide murein units (uncrosslinked, middle of chain) => 2 D-Alanine + Three disacharide linked murein units (pentapeptide crosslinked tetrapeptide (A2pm->D-ala) tetrapeptide corsslinked tetrapeptide (A2pm->D-ala)) (middle of chain)  (extracellular space)
   Genes: WP_075581950.1

86. Murein D,D-carboxypeptidase (murein5px4px4p) (periplasm) (MDDCP2ex), EC 3.4.16.4
   H2O + Three disacharide linked murein units (pentapeptide crosslinked tetrapeptide (A2pm->D-ala) tetrapeptide corsslinked tetrapeptide (A2pm->D-ala)) (middle of chain) => D-Alanine + Three disacharide linked murein units (tetrapeptide crosslinked tetrapeptide (A2pm->D-ala) & tetrapeptide corsslinked tetrapeptide (A2pm->D-ala)) (middle of chain)  (extracellular space)
   Genes: WP_059076062.1 or WP_059076234.1

87. Undecaprenyl-diphosphatase (UDCPDP)
   H2O + Undecaprenyl diphosphate => H+ + Phosphate + Undecaprenyl phosphate  (cytosol)
   Genes: WP_059076718.1 or WP_075581765.1

88. Undecaprenyl phosphate 4-amino-4-deoxy L-arabinose synthase (UPLA4NT)
   Undecaprenyl phosphate + Uridine 5''-diphospho-{beta}-4-deoxy-4-amino-L-arabinose => Undecaprenyl phosphate-4-amino-4-deoxy-L-arabinose + UDP  (cytosol)
   Genes: WP_059076933.1